One subsystem of Kavšček2015 - Genome-scale metabolic model of Yarrowia lipolytica (iMK735) (27410/group-assingment-team-10), a genome-scale metabolic model of Yarrowia lipolytica CLIB122: 9 reactions and 10 genes.

1. alcane decomposition YL
   alcane ⇌ 0.34 Decane n C100 + 0.33 Dodecane n C120 + 0.33 Hexadecane n C160  (cytosol)

2. DECANE DEHYDROGENASE alcohol YL
   Decane n C100 + O2 ⇌ Decanol n C100 + H2O  (cytosol)
   Genes: YALI0E25982g and (YALI0D25630g or YALI0E17787g or YALI0A16379g or YALI0A15147g) and YALI0F04444g

3. DECANE DEHYDROGENASE aldehid YL, EC 1.2.1.3
   Decanol n C100 + NAD+ ⇌ Decanal n C100 C10H20O + Nicotinamide adenine dinucleotide reduced + H  (cytosol)
   Genes: YALI0B01298g and YALI0C03025g and YALI0E00264g and YALI0F23793g

4. DODECANE DEHYDROGENASE alcohol YL
   Dodecane n C120 + O2 ⇌ Dodecanol n C120 + H2O  (cytosol)
   Genes: YALI0E25982g and (YALI0D25630g or YALI0E17787g or YALI0A16379g or YALI0A15147g) and YALI0F04444g

5. DODECANE DEHYDROGENASE aldehid YL, EC 1.2.1.3
   Dodecanol n C120 + NAD+ → Dodecanal n C120 + Nicotinamide adenine dinucleotide reduced + H  (cytosol)
   Genes: YALI0B01298g and YALI0C03025g and YALI0E00264g and YALI0F23793g

6. DODECANE DEHYDROGENASE YL, EC 1.2.1.3
   Dodecanal n C120 + NAD+ + H2O → Dodecanoate n C120 + Nicotinamide adenine dinucleotide reduced + H  (cytosol)
   Genes: YALI0B01298g and YALI0C03025g and YALI0E00264g and YALI0F23793g

7. HEXADECANE DEHYDROGENASE alcohol YL
   Hexadecane n C160 + O2 ⇌ Hexadecanol n C160 + H2O  (cytosol)
   Genes: YALI0E25982g and (YALI0D25630g or YALI0E17787g or YALI0A16379g or YALI0A15147g) and YALI0F04444g

8. HEXADECANE DEHYDROGENASE aldehid YL, EC 1.2.1.3
   Hexadecanol n C160 + NAD+ ⇌ Hexadecanal n C160 + Nicotinamide adenine dinucleotide reduced + H  (cytosol)
   Genes: YALI0B01298g and YALI0C03025g and YALI0E00264g and YALI0F23793g

9. HEXADECANE DEHYDROGENASE YL, EC 1.2.1.3
   Hexadecanal n C160 → Hexadecanoate n C160  (cytosol)
   Genes: YALI0B01298g and YALI0C03025g and YALI0E00264g and YALI0F23793g

Subsystem: Alcane catabolism